One subsystem of AGORA2 Staphylococcus aureus M0823, a genome-scale metabolic model of Staphylococcus aureus M0823, version 2.01: 33 reactions and 33 genes.

reaction | equation | compartment | EC | gene rule | PMID
6-phospho-beta-glucosidase | H2O + Salicin 6-phosphate => 2-(Hydroxymethyl)phenol + D-Glucose 6-phosphate | cytosol | 3.2.1.86 | U3K_RS05365 | -
alpha-D-Glucose 6-phosphate ketol-isomerase | D-Glucose 6-phosphate <=> beta-D-glucose 6-phosphate | cytosol | 5.3.1.9 | U3K_RS08635 | -
beta-D-Glucose 6-phosphate ketol-isomerase | beta-D-glucose 6-phosphate <=> D-Fructose 6-phosphate | cytosol | 5.3.1.9 | U3K_RS08635 | -
Phosphofructokinase | ATP + D-Fructose 6-phosphate => ADP + D-Fructose 1,6-bisphosphate + H+ | cytosol | 2.7.1.11 | 1158699.3.1724_22.peg | -
Fructose-Bisphosphate Aldolase | D-Fructose 1,6-bisphosphate <=> Dihydroxyacetone phosphate + Glyceraldehyde 3-phosphate | cytosol | 4.1.2.13 | 1158699.3.2144_5.peg or 1158699.3.2618_4.peg | -
Triose-Phosphate Isomerase | Dihydroxyacetone phosphate <=> Glyceraldehyde 3-phosphate | cytosol | 5.3.1.1 | 1158699.3.696_45.peg | -
Glyceraldehyde-3-Phosphate Dehydrogenase | Glyceraldehyde 3-phosphate + NAD+ + phosphate <=> 3-Phospho-D-glyceroyl phosphate + H+ + NADH | cytosol | 1.2.1.12, 1.2.1.59 | - | -
Acylphosphatase | 3-Phospho-D-glyceroyl phosphate + H2O => 3-Phospho-D-glycerate + H+ + phosphate | cytosol | 3.6.1.7 | U3K_RS11205 | -
Phosphoglycerate Kinase | 3-Phospho-D-glycerate + ATP <=> 3-Phospho-D-glyceroyl phosphate + ADP | cytosol | 2.7.2.3 | 1158699.3.695_30.peg | -
D-Glyceraldehyde-3-phosphate:NADP+ oxidoreductase(phosphorylating) | Glyceraldehyde 3-phosphate + NADP+ + phosphate <=> 3-Phospho-D-glyceroyl phosphate + H+ + NADPH | cytosol | 1.2.1.13, 1.2.1.59 | 1158699.3.1713_15.peg or 1158699.3.1955_12.peg | -
Phosphoglycerate Mutase | D-Glycerate 2-phosphate <=> 3-Phospho-D-glycerate | cytosol | 5.4.2.1, 5.4.2.11, 5.4.2.12 | 1158699.3.2432_33.peg or 1158699.3.697_34.peg | -
Fructose-Bisphosphatase | D-Fructose 1,6-bisphosphate + H2O => D-Fructose 6-phosphate + phosphate | cytosol | 3.1.3.11 | 1158699.3.2528_9.peg | -
Glucose-6-Phosphate Isomerase | D-Glucose 6-phosphate <=> D-Fructose 6-phosphate | cytosol | 5.3.1.9 | 1158699.3.861_27.peg | -
Phosphoglucomutase | D-Glucose 1-phosphate <=> D-Glucose 6-phosphate | cytosol | 5.4.2.2, 5.4.2.5, 5.4.2.8 | - | -
Salicin 6 phosphate glucohydrolase | H2O + Salicin 6-phosphate => 2-(Hydroxymethyl)phenol + beta-D-glucose 6-phosphate | cytosol | 3.2.1.86 | U3K_RS05365 | -
Arbutin 6-phosphate glucohydrolase | Arbutin 6-phosphate + H2O => D-Glucose 6-phosphate + Hydroquinone | cytosol | 3.2.1.86 | U3K_RS05365 | -
Arbutin 6-phosphate glucohydrolase | Arbutin 6-phosphate + H2O => beta-D-glucose 6-phosphate + Hydroquinone | cytosol | 3.2.1.86 | U3K_RS05365 | -
alcohol dehydrogenase (ethanol) | Ethanol + NAD+ <=> Acetaldehyde + H+ + NADH | cytosol | 1.1.1.1, 1.1.1.71 | U3K_RS06965 or U3K_RS04785 | -
Aldehyde Dehydrogenase (Acetaldehyde, NAD) | Acetaldehyde + H2O + NAD+ => Acetate + 2 H+ + NADH | cytosol | 1.2.1.3, 1.2.1.5 | U3K_RS15110 or U3K_RS14205 | -
Acetyl Coenzyme A Synthetase | Acetate + ATP + CoA => Acetyl-CoA + AMP + Diphosphate | cytosol | 6.2.1.1 | U3K_RS13035 | -
pyruvate dehydrogenase (dihydrolipoamide) reversible | S-Acetyldihydrolipoamide + CoA <=> Acetyl-CoA + dihydrolipoamide | cytosol | 2.3.1.12 | U3K_RS09280 | -
pyruvate dehydrogenase (dihydrolipoamide dehydrogenase) | dihydrolipoamide + NAD+ => H+ + lipoamide + NADH | cytosol | 1.8.1.4 | U3K_RS12005 or U3K_RS09285 or U3K_RS06910 | -
Thiamin diphosphate carboxylase | Acetaldehyde + Thiamine diphosphate <=> Hydroxy ethyl Thiamin diphosphate | cytosol | - | U3K_RS04980 | -
aldehyde dehydrogenase D glyceraldehyde NAD | D-Glyceraldehyde + H2O + NAD+ => D-glycerate + 2 H+ + NADH | cytosol | - | U3K_RS15110 or U3K_RS14205 | -
6-phospho-beta-glucosidase | 6-Phospho-beta-D-glucosyl-(1,4)-D-glucose + H2O => D-Glucose 6-phosphate + D-glucose | cytosol | 3.2.1.86 | U3K_RS05365 | -
aldose 1-epimerase (glucose), reversible | beta D-glucose <=> D-glucose | cytosol | 5.1.3.3 | U3K_RS16165 | -
Hexokinase (D-Glucose:ATP) | ATP + D-glucose => ADP + D-Glucose 6-phosphate + H+ | cytosol | 2.7.1.1, 2.7.1.2 | U3K_RS12145 | -
Enolase | D-Glycerate 2-phosphate <=> H2O + Phosphoenolpyruvate | cytosol | 4.2.1.11 | 1158699.3.698_3.peg | -
Pyruvate Kinase | ADP + H+ + Phosphoenolpyruvate => ATP + Pyruvate | cytosol | 2.7.1.40 | 1158699.3.1723_36.peg | -
L-Lactate Dehydrogenase | L-lactate + NAD+ <=> H+ + NADH + Pyruvate | cytosol | 1.1.1.27 | U3K_RS05240 or U3K_RS17455 | -
fructose-1-phosphate kinase | ATP + D-Fructose 1-phosphate => ADP + D-Fructose 1,6-bisphosphate + H+ | cytosol | 2.7.1.56 | U3K_RS15480 and U3K_RS07430 | -
ATPD-glucose 6-phosphotransferase | ATP + beta D-glucose => ADP + beta-D-glucose 6-phosphate + H+ | cytosol | 2.7.1.1 | U3K_RS12145 | -
Phosphofructokinase | ATP + D-Tagatose 6-phosphate => ADP + H+ + D-Tagatose 1,6-biphosphate | cytosol | 2.7.1.11 | (U3K_RS15480 and U3K_RS07430) or U3K_RS12865 | -

Genes: U3K_RS05365, U3K_RS13035, U3K_RS11205, U3K_RS06965, U3K_RS04785, U3K_RS15110, U3K_RS14205, 1158699.3.698_3.peg, 1158699.3.2144_5.peg, 1158699.3.2618_4.peg, 1158699.3.2528_9.peg, U3K_RS15480, U3K_RS07430, U3K_RS08635, U3K_RS16165, 1158699.3.1713_15.peg, 1158699.3.1955_12.peg, U3K_RS12145, U3K_RS05240, U3K_RS17455, U3K_RS09280, U3K_RS12005, U3K_RS09285, U3K_RS06910, 1158699.3.1724_22.peg, U3K_RS12865, 1158699.3.861_27.peg, 1158699.3.695_30.peg, 1158699.3.2432_33.peg, 1158699.3.697_34.peg, 1158699.3.1723_36.peg, U3K_RS04980, 1158699.3.696_45.peg

Subsystem: Glycolysis/gluconeogenesis